Murein Biosynthesis in an organism or community that the file does not name
Subsystem of iS_1188 (pascalaldo/bigg_models_data), a genome-scale metabolic model of an organism or community that the file does not name. It holds 15 reactions and 7 genes.
The model file names no subsystems; reactions are grouped by the subsystem or pathway that their identifiers have in BiGG, VMH, KEGG or MetaCyc, so a group may be only a fragment of its pathway.

reaction | equation | compartment | EC | gene rule | PMID
murein polymerizing transglycosylase | 2 Undecaprenyl-diphospho-N-acetylmuramoyl-(N-acetylglucosamine)-L-ala-D-glu-meso-2,6-diaminopimeloyl-D-ala-D-ala [cytosol] -> 2 H+ [cytosol] + two linked disacharide pentapeptide murein units (uncrosslinked, middle of chain) [periplasm] + 2 Undecaprenyl diphosphate [cytosol] | several | - | (S4348 and S1153) or (S0144 and S1153) | -
murein crosslinking transpeptidase 1A:(A2pm->D-ala) (periplasm) | two linked disacharide pentapeptide murein units (uncrosslinked, middle of chain) -> D-Alanine + two disacharide linked murein units, pentapeptide crosslinked tetrapeptide (A2pm->D-ala) (middle of chain) | periplasm | - | S0083 or S0668 or S0144 or S4348 | -
murein D,D-carboxypeptidase (murein5px4p) (periplasm) | H2O + two disacharide linked murein units, pentapeptide crosslinked tetrapeptide (A2pm->D-ala) (middle of chain) -> D-Alanine + two disacharide linked murein units, tetrapeptide corsslinked tetrapeptide (A2pm->D-ala) (middle of chain) | periplasm | 3.4.16.4 | S0671 or S3440 | -
murein L,D-carboxypeptidase (murein5px4p) (periplasm) | H2O + two disacharide linked murein units, pentapeptide crosslinked tetrapeptide (A2pm->D-ala) (middle of chain) -> D-Alanyl-D-alanine + two disacharide linked murein units, tripeptide crosslinked tetrapeptide (A2pm->D-ala) (middle of chain) | periplasm | 3.4.17.13 | - | -
murein crosslinking transpeptidase 1B:(A2pm->A2pm) (periplasm) | two linked disacharide pentapeptide murein units (uncrosslinked, middle of chain) -> D-Alanyl-D-alanine + two disacharide linked murein units, pentapeptide corsslinked tripeptide (A2pm->A2pm) (middle of chain) | periplasm | - | S0144 or S4348 | -
murein L,D-carboxypeptidase (murein5px3p) (periplasm) | H2O + two disacharide linked murein units, pentapeptide corsslinked tripeptide (A2pm->A2pm) (middle of chain) -> D-Alanyl-D-alanine + two disacharide linked murein units, tripeptide crosslinked tripeptide (A2pm->A2pm) (middle of chain) | periplasm | 3.4.17.13 | - | -
murein D,D-carboxypeptidase (murein5p5p) (periplasm) | H2O + two linked disacharide pentapeptide murein units (uncrosslinked, middle of chain) -> D-Alanine + two linked disacharide pentapeptide and tetrapeptide murein units (uncrosslinked, middle of chain) | periplasm | 3.4.16.4 | S0671 or S3440 | -
murein D,D-carboxypeptidase (murein5p4p) (periplasm) | H2O + two linked disacharide pentapeptide and tetrapeptide murein units (uncrosslinked, middle of chain) -> D-Alanine + two linked disacharide tetrapeptide murein units (uncrosslinked, middle of chain) | periplasm | 3.4.16.4 | S0671 or S3440 | -
murein L,D-carboxypeptidase (murein4p4p) (periplasm) | H2O + two linked disacharide tetrapeptide murein units (uncrosslinked, middle of chain) -> D-Alanine + two linked disacharide tetrapeptide and tripeptide murein units (uncrosslinked, middle of chain) | periplasm | 3.4.17.13 | - | -
murein L,D-carboxypeptidase (murein4p3p) (periplasm) | H2O + two linked disacharide tetrapeptide and tripeptide murein units (uncrosslinked, middle of chain) -> D-Alanine + two linked disacharide tripeptide murein units (uncrosslinked, middle of chain) | periplasm | 3.4.17.13 | - | -
murein L,D-carboxypeptidase (murein5p5p) (periplasm) | H2O + two linked disacharide pentapeptide murein units (uncrosslinked, middle of chain) -> D-Alanyl-D-alanine + two linked disacharide pentapeptide and tripeptide murein units (uncrosslinked, middle of chain) | periplasm | 3.4.17.13 | - | -
murein D,D-carboxypeptidase (murein5p3p) (periplasm) | H2O + two linked disacharide pentapeptide and tripeptide murein units (uncrosslinked, middle of chain) -> D-Alanine + two linked disacharide tetrapeptide and tripeptide murein units (uncrosslinked, middle of chain) | periplasm | 3.4.16.4 | S0671 or S3440 | -
murein polymerizing transglycosylase 2 (three linked units) | two linked disacharide pentapeptide murein units (uncrosslinked, middle of chain) [periplasm] + Undecaprenyl-diphospho-N-acetylmuramoyl-(N-acetylglucosamine)-L-ala-D-glu-meso-2,6-diaminopimeloyl-D-ala-D-ala [cytosol] -> H+ [cytosol] + three linked disacharide pentapeptide murein units (uncrosslinked, middle of chain) [periplasm] + Undecaprenyl diphosphate [cytosol] | several | - | (S4348 and S1153) or (S0144 and S1153) | -
murein crosslinking transpeptidase 1A:(A2pm->D-ala) (periplasm) | three linked disacharide pentapeptide murein units (uncrosslinked, middle of chain) -> 2 D-Alanine + three disacharide linked murein units (pentapeptide crosslinked tetrapeptide (A2pm->D-ala) tetrapeptide corsslinked tetrapeptide (A2pm->D-ala)) (middle of chain) | periplasm | - | S0083 or S0668 or S4348 or S0144 | -
murein D,D-carboxypeptidase (murein5px4px4p) (periplasm) | H2O + three disacharide linked murein units (pentapeptide crosslinked tetrapeptide (A2pm->D-ala) tetrapeptide corsslinked tetrapeptide (A2pm->D-ala)) (middle of chain) -> D-Alanine + three disacharide linked murein units (tetrapeptide crosslinked tetrapeptide (A2pm->D-ala) & tetrapeptide corsslinked tetrapeptide (A2pm->D-ala)) (middle of chain) | periplasm | 3.4.16.4 | S0671 or S3440 | -

Genes: S0083, S0668, S0144, S4348, S0671, S3440, S1153